A KEGG organism pathway
Organism: Xanthomonas sp. ISO98C4 (Prokaryotes > Bacteria > other Gammaproteobacteria > Xanthomonas)
Projected from a reference pathway through KEGG orthologs, so not all of it need apply to this organism.
Only part of this genome's gene assignments is listed here.

Reaction sequence 1 (genes listed for only part of it):
Step 1: UDP <=> dUDP. Reaction R02018.
Step 2: dUDP <=> dUTP. ATP + dUDP <=> ADP + dUTP (R02331, EC 2.7.4.6). Catalysed by nucleoside-diphosphate kinase: AC801_10655.
Step 3: dUTP => dUMP. Reaction R02100.
Step 4: dUMP => dTMP. Reaction R02101 or R06613.
Step 5: dTMP => dTDP. ATP + dTMP <=> ADP + dTDP (R02094, EC 2.7.4.9). Catalysed by dTMP kinase: AC801_19905.
Step 6: dTDP <=> dTTP. ATP + dTDP <=> ADP + dTTP (R02093, EC 2.7.4.6). Catalysed by nucleoside-diphosphate kinase: AC801_10655.

Reaction sequence 2 (genes listed for only part of it):
Step 1: IMP => N6-(1,2-Dicarboxyethyl)-AMP. GTP + IMP + L-Aspartate <=> GDP + Orthophosphate + N6-(1,2-Dicarboxyethyl)-AMP (R01135, EC 6.3.4.4). Catalysed by adenylosuccinate synthase: AC801_05690.
Step 2: N6-(1,2-Dicarboxyethyl)-AMP => AMP. Reaction R01083.
Step 3: AMP <=> ADP. Reaction R00127 or R00333.
Step 4: ADP <=> ATP. ATP + NDP <=> ADP + Nucleoside triphosphate (R00331, EC 2.7.4.6). Catalysed by nucleoside-diphosphate kinase: AC801_10655.

Reaction sequence 3 (genes listed for only part of it):
Step 1: AMP => IMP. Reaction R00181.
Step 2: IMP => Inosine. IMP + H2O <=> Inosine + Orthophosphate (R01126, EC 3.1.3.5). Catalysed by 5'-nucleotidase: AC801_08085; 5'/3'-nucleotidase: AC801_08715.
Step 3: From the substrate of step 1: AMP => Adenosine. AMP + H2O <=> Adenosine + Orthophosphate (R00183, EC 3.1.3.5). Catalysed by 5'-nucleotidase: AC801_08085; 5'/3'-nucleotidase: AC801_08715.
Step 4: Adenosine => Inosine. Adenosine + H2O <=> Inosine + Ammonia (R01560, EC 3.5.4.4). Catalysed by purine-nucleoside/S-methyl-5'-thioadenosine phosphorylase / adenosine deaminase: AC801_16075.
Step 5: Inosine <=> Hypoxanthine. Inosine + Orthophosphate <=> Hypoxanthine + alpha-D-Ribose 1-phosphate (R01863, EC 2.4.2.1). Catalysed by purine-nucleoside/S-methyl-5'-thioadenosine phosphorylase / adenosine deaminase: AC801_16075.
Step 6: Hypoxanthine => Xanthine. Hypoxanthine + NAD+ + H2O <=> Xanthine + NADH + H+ (R01768, EC 1.17.1.4). Catalysed by xanthine dehydrogenase YagR molybdenum-binding subunit: AC801_05820.
Step 7: Xanthine => Urate. Xanthine + NAD+ + H2O <=> Urate + NADH + H+ (R02103, EC 1.17.1.4). Catalysed by xanthine dehydrogenase YagR molybdenum-binding subunit: AC801_05820.

Reaction sequence 4 (genes listed for only part of it):
Step 1: UMP <=> UDP. Reaction R00158.
Step 2: UDP <=> UTP. ATP + UDP <=> ADP + UTP (R00156, EC 2.7.4.6). Catalysed by nucleoside-diphosphate kinase: AC801_10655.
Step 3: UTP => CTP. ATP + UTP + Ammonia <=> ADP + Orthophosphate + CTP (R00571, EC 6.3.4.2). Catalysed by CTP synthase: pyrG (AC801_08670). Alternatively: ATP + UTP + L-Glutamine + H2O <=> ADP + Orthophosphate + CTP + L-Glutamate (R00573, EC 6.3.4.2). Catalysed by CTP synthase: pyrG.
Step 4: CTP <=> CDP. ATP + CDP <=> ADP + CTP (R00570, EC 2.7.4.6). Catalysed by nucleoside-diphosphate kinase: AC801_10655.

Reaction sequence 5 (genes listed for only part of it):
Step 1: ADP => dADP. Reaction R02017.
Step 2: dADP <=> dATP. ATP + dADP <=> ADP + dATP (R01137, EC 2.7.4.6). Catalysed by nucleoside-diphosphate kinase: AC801_10655.
Step 3: New starting compound: GDP => dGDP. Reaction R02019.
Step 4: dGDP <=> dGTP. ATP + dGDP <=> ADP + dGTP (R01857, EC 2.7.4.6). Catalysed by nucleoside-diphosphate kinase: AC801_10655.
Step 5: New starting compound: CDP => dCDP. Reaction R02024.
Step 6: dCDP <=> dCTP. ATP + dCDP <=> ADP + dCTP (R02326, EC 2.7.4.6). Catalysed by nucleoside-diphosphate kinase: AC801_10655.
Step 7: New starting compound: UDP <=> dUDP. Reaction R02018.
Step 8: dUDP <=> dUTP. Reaction R02331 (AC801_10655), as in step 2 of reaction sequence 1.

Reaction sequence 6 (genes listed for only part of it):
Step 1: GMP => Guanosine. GMP + H2O <=> Guanosine + Orthophosphate (R01227, EC 3.1.3.5). Catalysed by 5'-nucleotidase: AC801_08085; 5'/3'-nucleotidase: AC801_08715.
Step 2: Guanosine <=> Guanine. Guanosine + Orthophosphate <=> Guanine + alpha-D-Ribose 1-phosphate (R02147, EC 2.4.2.1). Catalysed by purine-nucleoside/S-methyl-5'-thioadenosine phosphorylase / adenosine deaminase: AC801_16075.
Step 3: Guanine => Xanthine. Reaction R01676.
Step 4: Xanthine => Urate. Reaction R02103 (AC801_05820), as in step 7 of reaction sequence 3.

Further reactions:
* GDP <=> GTP. ATP + GDP <=> ADP + GTP (R00330, EC 2.7.4.6). Catalysed by nucleoside-diphosphate kinase: AC801_10655.
* dGMP => Deoxyguanosine. dGMP + H2O <=> Deoxyguanosine + Orthophosphate (R01968, EC 3.1.3.5). Catalysed by 5'-nucleotidase: AC801_08085; 5'/3'-nucleotidase: AC801_08715.
* UMP => Uridine. UMP + H2O <=> Uridine + Orthophosphate (R00963, EC 3.1.3.5). Catalysed by 5'-nucleotidase: AC801_08085; 5'/3'-nucleotidase: AC801_08715.
* CMP => Cytidine. CMP + H2O <=> Cytidine + Orthophosphate (R00511, EC 3.1.3.5). Catalysed by 5'-nucleotidase: AC801_08085; 5'/3'-nucleotidase: AC801_08715.
* CMP <=> CDP. ATP + CMP <=> ADP + CDP (R00512, EC 2.7.4.25). Catalysed by CMP/dCMP kinase: AC801_11825.
* dUMP => dUDP. ATP + dUMP <=> ADP + dUDP (R02098, EC 2.7.4.9). Catalysed by dTMP kinase: AC801_19905.
* dUMP => Deoxyuridine. dUMP + H2O <=> Deoxyuridine + Orthophosphate (R02102, EC 3.1.3.5). Catalysed by 5'-nucleotidase: AC801_08085; 5'/3'-nucleotidase: AC801_08715.
* dCMP => Deoxycytidine. dCMP + H2O <=> Deoxycytidine + Orthophosphate (R01664, EC 3.1.3.5). Catalysed by 5'-nucleotidase: AC801_08085; 5'/3'-nucleotidase: AC801_08715.
* dCMP <=> dCDP. ATP + dCMP <=> ADP + dCDP (R01665, EC 2.7.4.25). Catalysed by CMP/dCMP kinase: AC801_11825.
* dCTP => dUTP. dCTP + H2O <=> dUTP + Ammonia (R02325, EC 3.5.4.13). Catalysed by dCTP deaminase: dcd (AC801_13650).
* dTMP => Thymidine. dTMP + H2O <=> Thymidine + Orthophosphate (R01569, EC 3.1.3.5). Catalysed by 5'-nucleotidase: AC801_08085; 5'/3'-nucleotidase: AC801_08715.
* Adenosine <=> AMP. ATP + Adenosine <=> ADP + AMP (R00185, EC 2.7.1.20). Catalysed by adenosine kinase: AC801_03270.
* Adenosine <=> Adenine. Adenosine + Orthophosphate <=> Adenine + alpha-D-Ribose 1-phosphate (R01561, EC 2.4.2.1). Catalysed by purine-nucleoside/S-methyl-5'-thioadenosine phosphorylase / adenosine deaminase: AC801_16075.
* Xanthosine 5'-phosphate => Xanthosine. Xanthosine 5'-phosphate + H2O <=> Xanthosine + Orthophosphate (R02719, EC 3.1.3.5). Catalysed by 5'-nucleotidase: AC801_08085; 5'/3'-nucleotidase: AC801_08715.
* dIDP <=> dITP. ATP + dIDP <=> ADP + dITP (R03530, EC 2.7.4.6). Catalysed by nucleoside-diphosphate kinase: AC801_10655.
* 2'-Deoxyinosine 5'-phosphate => Deoxyinosine. 2'-Deoxyinosine 5'-phosphate + H2O <=> Deoxyinosine + Orthophosphate (R12958, EC 3.1.3.5). Catalysed by 5'-nucleotidase: AC801_08085; 5'/3'-nucleotidase: AC801_08715.
* IDP <=> ITP. ATP + IDP <=> ADP + ITP (R00722, EC 2.7.4.6). Catalysed by nucleoside-diphosphate kinase: AC801_10655.
* dAMP => Deoxyadenosine. dAMP + H2O <=> Deoxyadenosine + Orthophosphate (R02088, EC 3.1.3.5). Catalysed by 5'-nucleotidase: AC801_08085; 5'/3'-nucleotidase: AC801_08715.

The pathway described above: Nucleotide metabolism - Xanthomonas sp. ISO98C4
KEGG pathway xan01232
Class: Pathway map

Modules complete in this genome:
* Adenine ribonucleotide biosynthesis, IMP => ADP,ATP (M00049)
* Pyrimidine deoxyribonucleotide biosynthesis, UDP => dTTP (M00938)
